blankName (saracardoso/Metabolic_Models): Transport reactions (part 8 of 21)
Organism: Homo sapiens
4034 reactions and 586 genes.

- methionine [extracellular] + Na+ [extracellular] + valine [cytosol] → methionine [cytosol] + Na+ [cytosol] + valine [extracellular]. MAR05658, encoded by SLC7A6 or SLC7A5. PMID 14770309, 14770310. Closed in the default model.
- methionine [cytosol] + Na+ [extracellular] + tryptophan [extracellular] → methionine [extracellular] + Na+ [cytosol] + tryptophan [cytosol]. MAR05666, encoded by SLC7A6 or SLC7A5. PMID 14770309, 14770310. Closed in the default model.
- methionine [extracellular] + Na+ [extracellular] + threonine [cytosol] → methionine [cytosol] + Na+ [cytosol] + threonine [extracellular]. MAR05659, encoded by SLC7A6 or SLC7A5. PMID 14770309, 14770310. Closed in the default model.
- methionine [cytosol] + Na+ [extracellular] + tyrosine [extracellular] → methionine [extracellular] + Na+ [cytosol] + tyrosine [cytosol]. MAR05696, encoded by SLC7A6. PMID 14770309, 14770310.
- chloride [extracellular] + methionine [extracellular] + 2 Na+ [extracellular] → chloride [cytosol] + methionine [cytosol] + 2 Na+ [cytosol]. MAR09597, encoded by SLC6A9 or SLC6A14. Closed in the default model.
- methionine [cytosol] + Na+ [extracellular] + proline [extracellular] → methionine [extracellular] + Na+ [cytosol] + proline [cytosol]. MAR05741, encoded by SLC7A6. PMID 14770309, 14770310.
- arginine [cytosol] + H+ [extracellular] + methionine [extracellular] → arginine [extracellular] + H+ [cytosol] + methionine [cytosol]. Transport of Methionine by Y+Lat1 Or Y+Lat2 with Symporter of H, encoded by (SLC7A6 and SLC3A2) or (SLC7A7 and SLC3A2). PMID 11546643, 18195088.
- methionine [cytosol] + Na+ [extracellular] + valine [extracellular] → methionine [extracellular] + Na+ [cytosol] + valine [cytosol]. MAR05771, encoded by SLC7A6. PMID 14770309, 14770310.
- chloride [extracellular] + methionine [extracellular] + Na+ [extracellular] → chloride [cytosol] + methionine [cytosol] + Na+ [cytosol]. Methionine Transport by B0At3, encoded by CLTRN and SLC6A18. Closed in the default model.
- methionine [cytosol] + Na+ [extracellular] + threonine [extracellular] → methionine [extracellular] + Na+ [cytosol] + threonine [cytosol]. MAR05786, encoded by SLC7A6. PMID 14770309, 14770310.
- Na+ [extracellular] + threonine [cytosol] + tryptophan [extracellular] → Na+ [cytosol] + threonine [extracellular] + tryptophan [cytosol]. MAR05674, encoded by SLC7A6 or SLC7A5. PMID 14770309, 14770310. Closed in the default model.
- serine [cytosol] + threonine [extracellular] → serine [extracellular] + threonine [cytosol]. MAR05509, encoded by SLC7A5. PMID 14770309, 14770310. Closed in the default model.
- proline [cytosol] + serine [extracellular] → proline [extracellular] + serine [cytosol]. MAR05506, encoded by SLC7A5. PMID 14770309, 14770310. Closed in the default model.
- Na+ [extracellular] + proline [extracellular] → Na+ [cytosol] + proline [cytosol]. MAR05322, encoded by SLC6A7 or SLC6A15 or SLC38A1 or SLC38A2 or SLC38A4 or SLC6A20. PMID 12845534, 10823827, 11452978, 15632147. Closed in the default model.
- proline [cytosol] → proline [extracellular]. MAR05087, encoded by SLC7A2 or SLC7A8 or SLC7A5 or SLC36A1 or SLC7A1 or SLC43A1 or SLC7A7 or SLC7A3 or SLC43A2. PMID 12930836, 16288981, 911815, 10049700, 10574970, 11389679, 11557028, 11564694, 12824232, 14574404. Closed in the default model.
- phenylalanine [cytosol] + proline [extracellular] → phenylalanine [extracellular] + proline [cytosol]. MAR05536, encoded by SLC7A5 or ABCA1. PMID 14770309, 14770310. Closed in the default model.
- Na+ [extracellular] + phenylalanine [extracellular] + tryptophan [cytosol] → Na+ [cytosol] + phenylalanine [cytosol] + tryptophan [extracellular]. MAR05682, encoded by SLC7A6. PMID 14770309, 14770310.
- phenylalanine [cytosol] + tyrosine [extracellular] → phenylalanine [extracellular] + tyrosine [cytosol]. MAR05533, encoded by SLC7A5 or ABCA1. PMID 14770309, 14770310. Closed in the default model.
- Na+ [extracellular] + phenylalanine [extracellular] + tyrosine [cytosol] → Na+ [cytosol] + phenylalanine [cytosol] + tyrosine [extracellular]. MAR05683, encoded by SLC7A6. PMID 14770309, 14770310.
- phenylalanine [cytosol] + valine [extracellular] → phenylalanine [extracellular] + valine [cytosol]. MAR05538, encoded by SLC7A5 or ABCA1. PMID 14770309, 14770310. Closed in the default model.
- Na+ [extracellular] + phenylalanine [extracellular] + proline [cytosol] → Na+ [cytosol] + phenylalanine [cytosol] + proline [extracellular]. MAR05686, encoded by SLC7A6. PMID 14770309, 14770310.
- phenylalanine [cytosol] + threonine [extracellular] → phenylalanine [extracellular] + threonine [cytosol]. MAR05539, encoded by SLC7A5 or ABCA1. PMID 14770309, 14770310. Closed in the default model.
- Na+ [extracellular] + phenylalanine [extracellular] + valine [cytosol] → Na+ [cytosol] + phenylalanine [cytosol] + valine [extracellular]. MAR05688, encoded by SLC7A6. PMID 14770309, 14770310.
- Na+ [extracellular] + phenylalanine [cytosol] + serine [extracellular] → Na+ [cytosol] + phenylalanine [extracellular] + serine [cytosol]. MAR05637, encoded by SLC7A6 or SLC7A5. PMID 14770309, 14770310. Closed in the default model.
- Na+ [extracellular] + phenylalanine [extracellular] + threonine [cytosol] → Na+ [cytosol] + phenylalanine [cytosol] + threonine [extracellular]. MAR05689, encoded by SLC7A6. PMID 14770309, 14770310.
- Na+ [extracellular] + phenylalanine [cytosol] + tryptophan [extracellular] → Na+ [cytosol] + phenylalanine [extracellular] + tryptophan [cytosol]. MAR05667, encoded by SLC7A6 or SLC7A5. PMID 14770309, 14770310. Closed in the default model.
- chloride [extracellular] + 2 Na+ [extracellular] + phenylalanine [extracellular] → chloride [cytosol] + 2 Na+ [cytosol] + phenylalanine [cytosol]. Transport of L-Phenylalanine by Atb0 Transporter, encoded by SLC6A14. PMID 18195088. Closed in the default model.
- Na+ [extracellular] + phenylalanine [cytosol] + tyrosine [extracellular] → Na+ [cytosol] + phenylalanine [extracellular] + tyrosine [cytosol]. MAR05698, encoded by SLC7A6. PMID 14770309, 14770310.
- arginine [cytosol] + H+ [extracellular] + phenylalanine [extracellular] → arginine [extracellular] + H+ [cytosol] + phenylalanine [cytosol]. Transport of Phenylalanine by Y+Lat1 Or Y+Lat2 with Symport of H, encoded by (SLC7A6 and SLC3A2) or (SLC7A7 and SLC3A2). PMID 11546643, 18195088.
- Na+ [extracellular] + phenylalanine [cytosol] + proline [extracellular] → Na+ [cytosol] + phenylalanine [extracellular] + proline [cytosol]. MAR05743, encoded by SLC7A6. PMID 14770309, 14770310.
- chloride [extracellular] + Na+ [extracellular] + phenylalanine [extracellular] → chloride [cytosol] + Na+ [cytosol] + phenylalanine [cytosol]. Phenylalanine Transport by B0At3, encoded by CLTRN and SLC6A18. Closed in the default model.
- Na+ [extracellular] + phenylalanine [cytosol] + valine [extracellular] → Na+ [cytosol] + phenylalanine [extracellular] + valine [cytosol]. MAR05773, encoded by SLC7A6. PMID 14770309, 14770310.
- Na+ [extracellular] + tryptophan [extracellular] + valine [cytosol] → Na+ [cytosol] + tryptophan [cytosol] + valine [extracellular]. MAR05673, encoded by SLC7A6 or SLC7A5. PMID 14770309, 14770310. Closed in the default model.
- tryptophan [cytosol] → tryptophan [extracellular]. MAR05080, encoded by (SLC7A8 and SLC3A2) or SLC7A2 or SLC7A5 or SLC16A10 or SLC36A1 or SLC7A1 or SLC43A1 or SLC7A7 or SLC7A3 or SLC43A2. PMID 12930836, 16288981, 911815, 10049700, 10574970, 11389679, 11557028, 11564694, 12824232, 14574404. Closed in the default model.
- Na+ [extracellular] + tryptophan [extracellular] → Na+ [cytosol] + tryptophan [cytosol]. MAR05317, encoded by SLC6A19 or SLC6A14. Closed in the default model.
- tryptophan [cytosol] + tyrosine [extracellular] → tryptophan [extracellular] + tyrosine [cytosol]. MAR05524, encoded by SLC7A5. PMID 14770309, 14770310. Closed in the default model.
- proline [cytosol] + tryptophan [extracellular] → proline [extracellular] + tryptophan [cytosol]. MAR05527, encoded by SLC7A5 or ABCA1. PMID 14770309, 14770310. Closed in the default model.
- Na+ [extracellular] + proline [extracellular] + serine [cytosol] → Na+ [cytosol] + proline [cytosol] + serine [extracellular]. MAR05740, encoded by SLC7A6. PMID 14770309, 14770310.
- proline [cytosol] + tyrosine [extracellular] → proline [extracellular] + tyrosine [cytosol]. MAR05544, encoded by SLC7A5. PMID 14770309, 14770310. Closed in the default model.
- Na+ [extracellular] + proline [extracellular] + tryptophan [cytosol] → Na+ [cytosol] + proline [cytosol] + tryptophan [extracellular]. MAR05742, encoded by SLC7A6. PMID 14770309, 14770310.
- proline [cytosol] + valine [extracellular] → proline [extracellular] + valine [cytosol]. MAR05564, encoded by SLC7A5. PMID 14770309, 14770310. Closed in the default model.
- Na+ [extracellular] + proline [extracellular] + tyrosine [cytosol] → Na+ [cytosol] + proline [cytosol] + tyrosine [extracellular]. MAR05744, encoded by SLC7A6. PMID 14770309, 14770310.
- proline [cytosol] + threonine [extracellular] → proline [extracellular] + threonine [cytosol]. MAR05565, encoded by SLC7A5. PMID 14770309, 14770310. Closed in the default model.
- Na+ [extracellular] + proline [extracellular] + valine [cytosol] → Na+ [cytosol] + proline [cytosol] + valine [extracellular]. MAR05748, encoded by SLC7A6. PMID 14770309, 14770310.
- Na+ [extracellular] + proline [cytosol] + serine [extracellular] → Na+ [cytosol] + proline [extracellular] + serine [cytosol]. MAR05641, encoded by SLC7A6 or SLC7A5. PMID 14770309, 14770310. Closed in the default model.
- Na+ [extracellular] + proline [extracellular] + threonine [cytosol] → Na+ [cytosol] + proline [cytosol] + threonine [extracellular]. MAR05749, encoded by SLC7A6. PMID 14770309, 14770310.
- Na+ [extracellular] + proline [cytosol] + tryptophan [extracellular] → Na+ [cytosol] + proline [extracellular] + tryptophan [cytosol]. MAR05671, encoded by SLC7A6 or SLC7A5. PMID 14770309, 14770310. Closed in the default model.
- Na+ [extracellular] + ornithine [cytosol] + proline [extracellular] → Na+ [cytosol] + ornithine [extracellular] + proline [cytosol]. MAR05879, encoded by SLC7A6. PMID 14770309, 14770310.
- ornithine [extracellular] + serine [cytosol] → ornithine [cytosol] + serine [extracellular]. MAR05942, encoded by SLC7A9 and SLC7A6 and SLC3A1. PMID 14770309, 14770310.
- Na+ [extracellular] + ornithine [cytosol] + valine [extracellular] → Na+ [cytosol] + ornithine [extracellular] + valine [cytosol]. MAR05889, encoded by SLC7A6. PMID 14770309, 14770310.
- methionine [cytosol] + ornithine [extracellular] → methionine [extracellular] + ornithine [cytosol]. MAR05943, encoded by SLC7A9 and SLC7A6 and SLC3A1. PMID 14770309, 14770310.
- Na+ [extracellular] + ornithine [cytosol] + threonine [extracellular] → Na+ [cytosol] + ornithine [extracellular] + threonine [cytosol]. MAR05894, encoded by SLC7A6. PMID 14770309, 14770310.
- ornithine [extracellular] + tryptophan [cytosol] → ornithine [cytosol] + tryptophan [extracellular]. MAR05944, encoded by SLC7A9 and SLC7A6 and SLC3A1. PMID 14770309, 14770310.
- Na+ [extracellular] + serine [cytosol] + tryptophan [extracellular] → Na+ [cytosol] + serine [extracellular] + tryptophan [cytosol]. MAR05665, encoded by SLC7A6 or SLC7A5. PMID 14770309, 14770310. Closed in the default model.
- Na+ [extracellular] + serine [extracellular] + tryptophan [cytosol] → Na+ [cytosol] + serine [cytosol] + tryptophan [extracellular]. MAR05636, encoded by SLC7A6 or SLC7A5. PMID 14770309, 14770310. Closed in the default model.
- Na+ [extracellular] + serine [cytosol] + tyrosine [extracellular] → Na+ [cytosol] + serine [extracellular] + tyrosine [cytosol]. MAR05695, encoded by SLC7A6. PMID 14770309, 14770310.
- Na+ [extracellular] + serine [extracellular] + tyrosine [cytosol] → Na+ [cytosol] + serine [cytosol] + tyrosine [extracellular]. MAR05638, encoded by SLC7A6 or SLC7A5. PMID 14770309, 14770310. Closed in the default model.
- Na+ [extracellular] + serine [cytosol] + valine [extracellular] → Na+ [cytosol] + serine [extracellular] + valine [cytosol]. MAR05770, encoded by SLC7A6. PMID 14770309, 14770310.
- H+ [extracellular] + serine [extracellular] → H+ [cytosol] + serine [cytosol]. MAR06374, encoded by SLC36A1 or SLC36A4 or SLC36A3 or SLC36A2. PMID 12748860. Closed in the default model.
- Na+ [extracellular] + serine [cytosol] + threonine [extracellular] → Na+ [cytosol] + serine [extracellular] + threonine [cytosol]. MAR05785, encoded by SLC7A6 or SLC1A5 or SLC1A4. PMID 14770309, 14770310.
- Na+ [extracellular] + serine [extracellular] → Na+ [cytosol] + serine [cytosol]. MAR06375, encoded by SLC6A15 or SLC38A1 or SLC38A2 or SLC38A4 or SLC6A19 or SLC6A14. PMID 12845534, 10823827, 11452978, 15632147. Closed in the default model.
- cystine [extracellular] + serine [cytosol] → cystine [cytosol] + serine [extracellular]. MAR08687, encoded by SLC7A9 and SLC7A6 and SLC3A1.
- H+ [cytosol] + Na+ [extracellular] + serine [extracellular] → H+ [extracellular] + Na+ [cytosol] + serine [cytosol]. MAR06381, encoded by SLC38A5 or SLC38A1 or SLC38A2 or SLC38A4 or SLC6A14. PMID 12845534. Closed in the default model.
- serine [cytosol] → serine [mitochondria]. MAR05114, encoded by SFXN1 or SFXN3. PMID 30442778. Closed in the default model.
- serine [cytosol] → serine [peroxisome]. MAR04468, no gene assigned. Closed in the default model.
- H+ [cytosol] + 2 Na+ [extracellular] + serine [extracellular] → H+ [extracellular] + 2 Na+ [cytosol] + serine [cytosol]. MAR08735, encoded by SLC38A5. Closed in the default model.
- chloride [extracellular] + 2 Na+ [extracellular] + serine [extracellular] → chloride [cytosol] + 2 Na+ [cytosol] + serine [cytosol]. MAR09600, encoded by SLC6A9 or SLC6A14. Closed in the default model.
- chloride [extracellular] + Na+ [extracellular] + serine [extracellular] → chloride [cytosol] + Na+ [cytosol] + serine [cytosol]. Serine Transport by B0At3, encoded by CLTRN and SLC6A18. Closed in the default model.
- Na+ [extracellular] + threonine [cytosol] + tyrosine [extracellular] → Na+ [cytosol] + threonine [extracellular] + tyrosine [cytosol]. MAR05704, encoded by SLC7A6. PMID 14770309, 14770310.
- Na+ [extracellular] + threonine [extracellular] + tryptophan [cytosol] → Na+ [cytosol] + threonine [cytosol] + tryptophan [extracellular]. MAR05787, encoded by SLC7A6. PMID 14770309, 14770310.
- Na+ [extracellular] + threonine [cytosol] + valine [extracellular] → Na+ [cytosol] + threonine [extracellular] + valine [cytosol]. MAR05779, encoded by SLC7A6. PMID 14770309, 14770310.
- Na+ [extracellular] + phenylalanine [cytosol] + threonine [extracellular] → Na+ [cytosol] + phenylalanine [extracellular] + threonine [cytosol]. MAR05788, encoded by SLC7A6. PMID 14770309, 14770310.
- lysine [extracellular] + threonine [cytosol] → lysine [cytosol] + threonine [extracellular]. MAR05920, encoded by SLC7A9 and SLC7A6 and SLC3A1. PMID 14770309, 14770310.
- Na+ [extracellular] + threonine [extracellular] + tyrosine [cytosol] → Na+ [cytosol] + threonine [cytosol] + tyrosine [extracellular]. MAR05789, encoded by SLC7A6. PMID 14770309, 14770310.
- ornithine [extracellular] + threonine [cytosol] → ornithine [cytosol] + threonine [extracellular]. MAR05952, encoded by SLC7A9 and SLC7A6 and SLC3A1. PMID 14770309, 14770310.
- leucine [cytosol] + Na+ [extracellular] + threonine [extracellular] → leucine [extracellular] + Na+ [cytosol] + threonine [cytosol]. MAR05791, encoded by SLC7A6. PMID 14770309, 14770310.
- histidine [extracellular] + threonine [cytosol] → histidine [cytosol] + threonine [extracellular]. MAR05968, encoded by SLC7A9 and SLC7A6 and SLC3A1. PMID 14770309, 14770310.
- Na+ [extracellular] + proline [cytosol] + threonine [extracellular] → Na+ [cytosol] + proline [extracellular] + threonine [cytosol]. MAR05792, encoded by SLC7A6. PMID 14770309, 14770310.
- H+ [extracellular] + proline [extracellular] → H+ [cytosol] + proline [cytosol]. MAR06373, encoded by SLC36A1 or SLC36A4 or SLC36A3 or SLC36A2. PMID 12748860. Closed in the default model.
- Na+ [extracellular] + proline [cytosol] + tyrosine [extracellular] → Na+ [cytosol] + proline [extracellular] + tyrosine [cytosol]. MAR05701, encoded by SLC7A6. PMID 14770309, 14770310.
- 2 Na+ [extracellular] + proline [extracellular] → 2 Na+ [cytosol] + proline [cytosol]. MAR08938, encoded by SLC6A7. Closed in the default model.
- Na+ [extracellular] + proline [cytosol] + valine [extracellular] → Na+ [cytosol] + proline [extracellular] + valine [cytosol]. MAR05777, encoded by SLC7A6. PMID 14770309, 14770310.
- chloride [extracellular] + Na+ [extracellular] + proline [extracellular] → chloride [cytosol] + Na+ [cytosol] + proline [cytosol]. MAR09617, encoded by SLC6A7. Closed in the default model.
- lysine [extracellular] + proline [cytosol] → lysine [cytosol] + proline [extracellular]. MAR05917, encoded by SLC7A9 and SLC7A6 and SLC3A1. PMID 14770309, 14770310.
- chloride [extracellular] + 2 Na+ [extracellular] + proline [extracellular] → chloride [cytosol] + 2 Na+ [cytosol] + proline [cytosol]. Transport of L-Proline by the Apical Imino Amino Acid Transporters, encoded by CLTRN and SLC6A20. PMID 19657969, 15632147, 18195088, 18400692. Closed in the default model.
- ornithine [extracellular] + proline [cytosol] → ornithine [cytosol] + proline [extracellular]. MAR05949, encoded by SLC7A9 and SLC7A6 and SLC3A1. PMID 14770309, 14770310.
- glutamate [mitochondria] + proline [cytosol] → glutamate [cytosol] + proline [mitochondria]. MAR04963, no gene assigned. PMID 11004451, 8898903. Closed in the default model.
- cystine [extracellular] + glutamate [cytosol] → cystine [cytosol] + glutamate [extracellular]. MAR04931, encoded by SLC7A11 and SLC3A2. PMID 14770309, 14770310.
- glutamate [extracellular] + H+ [extracellular] + K+ [cytosol] + 3 Na+ [extracellular] → glutamate [cytosol] + H+ [cytosol] + K+ [extracellular] + 3 Na+ [cytosol]. MAR04932, encoded by SLC1A3 or SLC1A6 or SLC1A1 or SLC1A2 or SLC1A7. PMID 14530974. Closed in the default model.
- ATP [cytosol] + glutamate [cytosol] + H2O [cytosol] → ADP [cytosol] + glutamate [extracellular] + H+ [cytosol] + Pi [cytosol]. MAR05332, encoded by SLC17A6 or SLC17A7 or SLC17A8. Closed in the default model.
- glutamate [extracellular] + Na+ [extracellular] → glutamate [cytosol] + Na+ [cytosol]. MAR05330, encoded by SLC1A3 or SLC1A6 or SLC1A1 or SLC1A2 or SLC1A7 or SLC6A19 or SLC25A20. PMID 10823827. Closed in the default model.
- aspartate [mitochondria] + glutamate [cytosol] + H+ [inner mitochondria] → aspartate [cytosol] + glutamate [mitochondria] + H+ [mitochondria]. MAR03825, encoded by SLC25A13 or SLC25A12. PMID 14598172, 18406340. Closed in the default model.
- aspartate [cytosol] → aspartate [extracellular]. MAR09737, no gene assigned. Closed in the default model.
- aspartate [extracellular] + Na+ [extracellular] → aspartate [cytosol] + Na+ [cytosol]. MAR05328, encoded by SLC1A3 or SLC1A6 or SLC1A1 or SLC1A2 or SLC25A20. PMID 10823827. Closed in the default model.
- aspartate [extracellular] + H+ [extracellular] + K+ [cytosol] + 3 Na+ [extracellular] → aspartate [cytosol] + H+ [cytosol] + K+ [extracellular] + 3 Na+ [cytosol]. MAR05447, encoded by SLC1A3 or SLC1A6 or SLC1A1 or SLC1A2 or SLC1A7. PMID 14530974. Closed in the default model.
- aspartate [extracellular] + Na+ [extracellular] + proline [cytosol] → aspartate [cytosol] + Na+ [cytosol] + proline [extracellular]. Aspartate Intake by System Asct-1 Transporter, encoded by SLC1A4. PMID 14502423, 11824937.
- 3-sulfinoalanine [mitochondria] + glutamate [cytosol] + H+ [inner mitochondria] → 3-sulfinoalanine [cytosol] + glutamate [mitochondria] + H+ [mitochondria]. MAR03864, encoded by SLC25A13 or SLC25A12. Closed in the default model.
- 3-sulfinoalanine [cytosol] + aspartate [mitochondria] → 3-sulfinoalanine [mitochondria] + aspartate [cytosol]. MAR03863, encoded by SLC25A13 or SLC25A12. Closed in the default model.
- glutamate [cytosol] + H+ [cytosol] → glutamate [mitochondria] + H+ [mitochondria]. MAR05122, encoded by SLC25A22 or SLC25A18. PMID 14598172, 8132483. Closed in the default model.
- glutamate [cytosol] → glutamate [endoplasmic reticulum]. MAR08888, no gene assigned. Closed in the default model.
- glutamate [cytosol] + orotate [extracellular] → glutamate [extracellular] + orotate [cytosol]. Orotate-Glutamate Antiport (EC 3.1.1.31), encoded by SLC22A7. Closed in the default model.
- glutamate [extracellular] + Na+ [extracellular] + proline [cytosol] → glutamate [cytosol] + Na+ [cytosol] + proline [extracellular]. Glutamate Intake by System Asct-1 Transporter, encoded by SLC1A4. PMID 14502423, 11824937.
- chloride [extracellular] + glutamate [extracellular] + Na+ [extracellular] → chloride [cytosol] + glutamate [cytosol] + Na+ [cytosol]. Glutamate Transport by B0At3, encoded by CLTRN and SLC6A18. Closed in the default model.
- orotate [cytosol] ⇌ orotate [extracellular]. MAR04875, no gene assigned. PMID 7419607.
- H+ [extracellular] + orotate [extracellular] → H+ [cytosol] + orotate [cytosol]. Orotate Transporter, no gene assigned. PMID 21749716. Closed in the default model.
- proline [mitochondria] + H+ [inner mitochondria] → H+ [mitochondria] + proline [cytosol]. MAR05126, no gene assigned. Closed in the default model.
- proline [cytosol] + H+ [inner mitochondria] → H+ [mitochondria] + proline [mitochondria]. MAR05125, no gene assigned. PMID 11004451. Closed in the default model.
- H+ [lysosome] + proline [lysosome] ⇌ H+ [cytosol] + proline [cytosol]. Transport of L-Proline   via Proton Symport, Reversible, Lysosomal (EC 1.14.11.2), encoded by SLC36A1. PMID 11390972, 11959859.
- proline [cytosol] → proline [mitochondria]. Transport of L-Proline, Mitochondrial (EC 1.5.99.8), no gene assigned. Closed in the default model.
- Na+ [extracellular] + tyrosine [extracellular] + valine [cytosol] → Na+ [cytosol] + tyrosine [cytosol] + valine [extracellular]. MAR05703, encoded by SLC7A6. PMID 14770309, 14770310.
- tyrosine [cytosol] → tyrosine [extracellular]. MAR05074, encoded by (SLC7A8 and SLC3A2) or SLC7A2 or SLC7A5 or SLC16A10 or SLC36A1 or SLC7A1 or SLC43A1 or SLC7A7 or SLC7A3 or SLC43A2. PMID 12930836, 16288981, 911815, 10049700, 10574970, 11389679, 11557028, 11564694, 12824232, 14574404. Closed in the default model.
- Na+ [extracellular] + tyrosine [extracellular] → Na+ [cytosol] + tyrosine [cytosol]. MAR05318, encoded by SLC6A19 or SLC6A14. Closed in the default model.
- tyrosine [cytosol] + valine [extracellular] → tyrosine [extracellular] + valine [cytosol]. MAR05546, encoded by SLC7A5. PMID 14770309, 14770310. Closed in the default model.
- Na+ [extracellular] + tryptophan [cytosol] + tyrosine [extracellular] → Na+ [cytosol] + tryptophan [extracellular] + tyrosine [cytosol]. MAR05697, encoded by SLC7A6. PMID 14770309, 14770310.
- Na+ [extracellular] + tryptophan [extracellular] + tyrosine [cytosol] → Na+ [cytosol] + tryptophan [cytosol] + tyrosine [extracellular]. MAR05668, encoded by SLC7A6 or SLC7A5. PMID 14770309, 14770310. Closed in the default model.
- tryptophan [cytosol] + valine [extracellular] → tryptophan [extracellular] + valine [cytosol]. MAR05529, encoded by SLC7A5 or ABCA1. PMID 14770309, 14770310. Closed in the default model.
- chloride [extracellular] + 2 Na+ [extracellular] + tryptophan [extracellular] → chloride [cytosol] + 2 Na+ [cytosol] + tryptophan [cytosol]. Transport of L-Tryptophan by Atb0 Transporter, encoded by SLC6A14. PMID 18195088. Closed in the default model.
- Na+ [extracellular] + tryptophan [cytosol] + valine [extracellular] → Na+ [cytosol] + tryptophan [extracellular] + valine [cytosol]. MAR05772, encoded by SLC7A6. PMID 14770309, 14770310.
- tryptophan [cytosol] + 3-hydroxy-L-kynurenine [extracellular] ⇌ 3-hydroxy-L-kynurenine [cytosol] + tryptophan [extracellular]. Transport of 3-Hydroxy-L-Kynurenine, encoded by SLC7A5.
- chloride [extracellular] + Na+ [extracellular] + tryptophan [extracellular] → chloride [cytosol] + Na+ [cytosol] + tryptophan [cytosol]. Tyrptophan Transport by B0At3, encoded by CLTRN and SLC6A18. Closed in the default model.
- Na+ [extracellular] + threonine [extracellular] + valine [cytosol] → Na+ [cytosol] + threonine [cytosol] + valine [extracellular]. MAR05794, encoded by SLC7A6. PMID 14770309, 14770310.
- threonine [cytosol] → threonine [mitochondria]. MAR05117, no gene assigned. PMID 911815, 12930836, 16288981. Closed in the default model.
- Na+ [extracellular] + tyrosine [cytosol] + valine [extracellular] → Na+ [cytosol] + tyrosine [extracellular] + valine [cytosol]. MAR05774, encoded by SLC7A6. PMID 14770309, 14770310.
- chloride [extracellular] + 2 Na+ [extracellular] + tyrosine [extracellular] → chloride [cytosol] + 2 Na+ [cytosol] + tyrosine [cytosol]. Transport of L-Tyrosine by Atb0 Transporter, encoded by SLC6A14. PMID 18195088. Closed in the default model.
- ornithine [extracellular] + tyrosine [cytosol] → ornithine [cytosol] + tyrosine [extracellular]. MAR05946, encoded by SLC7A9 and SLC7A6 and SLC3A1. PMID 14770309, 14770310.
- chloride [extracellular] + Na+ [extracellular] + tyrosine [extracellular] → chloride [cytosol] + Na+ [cytosol] + tyrosine [cytosol]. Tyrosine Transport by B0At3, encoded by CLTRN and SLC6A18. Closed in the default model.
- tyrosine [cytosol] + H+ [inner mitochondria] → H+ [mitochondria] + tyrosine [mitochondria]. MAR05099, no gene assigned. PMID 12930836, 16288981, 911815, 10049700, 10574970, 11389679, 11557028, 11564694, 12824232, 14574404. Closed in the default model.
- tyrosine [cytosol] → tyrosine [mitochondria]. Vesicular Transport, no gene assigned. PMID 10049700, 10574970, 11389679, 11557028, 11564694, 12824232, 12930836, 14574404, 16288981, 911815. Closed in the default model.
- lysine [extracellular] + valine [cytosol] → lysine [cytosol] + valine [extracellular]. MAR05919, encoded by SLC7A9 and SLC7A6 and SLC3A1. PMID 14770309, 14770310.
- chloride [extracellular] + 2 Na+ [extracellular] + valine [extracellular] → chloride [cytosol] + 2 Na+ [cytosol] + valine [cytosol]. MAR09598, encoded by SLC6A9 or SLC6A14. Closed in the default model.
- ornithine [extracellular] + valine [cytosol] → ornithine [cytosol] + valine [extracellular]. MAR05951, encoded by SLC7A9 and SLC7A6 and SLC3A1. PMID 14770309, 14770310.
- chloride [extracellular] + Na+ [extracellular] + valine [extracellular] → chloride [cytosol] + Na+ [cytosol] + valine [cytosol]. Valine Transport by B0At3, encoded by CLTRN and SLC6A18. Closed in the default model.
- histidine [extracellular] + valine [cytosol] → histidine [cytosol] + valine [extracellular]. MAR05967, encoded by SLC7A9 and SLC7A6 and SLC3A1. PMID 14770309, 14770310.
- valine [cytosol] + H+ [inner mitochondria] → H+ [mitochondria] + valine [mitochondria]. MAR05118, no gene assigned. Closed in the default model.
- valine [cytosol] → valine [mitochondria]. Valine Reversible Mitochondrial Transport, no gene assigned. PMID 11004451. Closed in the default model.
- homoserine [cytosol] + Na+ [extracellular] + threonine [extracellular] → homoserine [extracellular] + Na+ [cytosol] + threonine [cytosol]. MAR05795, encoded by SLC7A6. PMID 14770309, 14770310.
- chloride [extracellular] + 2 Na+ [extracellular] + threonine [extracellular] → chloride [cytosol] + 2 Na+ [cytosol] + threonine [cytosol]. Transport of L-Threonine by Atb0 Transporter, encoded by SLC6A14. PMID 18195088. Closed in the default model.
- ornithine [extracellular] + phenylalanine [cytosol] → ornithine [cytosol] + phenylalanine [extracellular]. MAR05945, encoded by SLC7A9 and SLC7A6 and SLC3A1. PMID 14770309, 14770310.
- cysteine [cytosol] + ornithine [extracellular] → cysteine [extracellular] + ornithine [cytosol]. MAR05947, encoded by SLC7A9 and SLC7A6 and SLC3A1. PMID 14770309, 14770310.
- leucine [cytosol] + ornithine [extracellular] → leucine [extracellular] + ornithine [cytosol]. MAR05948, encoded by SLC7A9 and SLC7A6 and SLC3A1. PMID 14770309, 14770310.
- asparagine [cytosol] + ornithine [extracellular] → asparagine [extracellular] + ornithine [cytosol]. MAR05950, encoded by SLC7A9 and SLC7A6 and SLC3A1. PMID 14770309, 14770310.
- homoserine [cytosol] + ornithine [extracellular] → homoserine [extracellular] + ornithine [cytosol]. MAR05953, encoded by SLC7A9 and SLC7A6 and SLC3A1. PMID 14770309, 14770310.
- isoleucine [cytosol] + ornithine [extracellular] → isoleucine [extracellular] + ornithine [cytosol]. MAR05954, encoded by SLC7A9 and SLC7A6 and SLC3A1. PMID 14770309, 14770310.
- phenylalanine [cytosol] + H+ [inner mitochondria] → H+ [mitochondria] + phenylalanine [mitochondria]. MAR05115, no gene assigned.
- phenylalanine [mitochondria] + H+ [inner mitochondria] → H+ [mitochondria] + phenylalanine [cytosol]. MAR05116, no gene assigned. Closed in the default model.
- phenylalanine [cytosol] + kynurenine [extracellular] → kynurenine [cytosol] + phenylalanine [extracellular]. Transport of L-Kynurenine, encoded by SLC7A8. Closed in the default model.
- methionine [cytosol] → methionine [mitochondria]. MAR05112, no gene assigned. PMID 911815, 12930836, 16288981. Closed in the default model.
- leucine [cytosol] + lysine [extracellular] → leucine [extracellular] + lysine [cytosol]. MAR05916, encoded by SLC7A9 and SLC7A6 and SLC3A1. PMID 14770309, 14770310.
- leucine [cytosol] + H+ [inner mitochondria] → H+ [mitochondria] + leucine [mitochondria]. MAR05109, no gene assigned. Closed in the default model.
- leucine [cytosol] → leucine [mitochondria]. Transport of L-Leucine, Mitochondrial (EC 1.1.1.28), no gene assigned. PMID 11004451. Closed in the default model.
- L-dopa [extracellular] + leucine [cytosol] → L-dopa [cytosol] + leucine [extracellular]. Transport of 3, 4-Dihydroxy-L-Phenylalanine by Lat1 in Association with 4F2Hc, Across the Apical Surface of the Membranes, encoded by SLC7A5 and SLC3A2. PMID 19035290, 12634921, 11901210.
- L-dopa [cytosol] ⇌ L-dopa [extracellular]. MAR08081, encoded by SLC16A10.
- cystine [extracellular] + leucine [cytosol] → cystine [cytosol] + leucine [extracellular]. Transport of L-Cystine in Exchange of L-Leucine by B0, +At Transporter, encoded by SLC7A9 and SLC3A1. PMID 10958334, 19184091, 18195088, 11546643. Closed in the default model.
- H2O + Leucylleucine ⇌ 2 leucine in the cytosol. Hydrolysis of Leucylleucine, encoded by LAP3. PMID 1908238, 1931152.
- H+ [cytosol] + lysine [mitochondria] → H+ [mitochondria] + lysine [cytosol]. MAR06321, encoded by SLC25A15 or SLC25A2. PMID 14598172, 8132483. Closed in the default model.
- asparagine [cytosol] + lysine [extracellular] → asparagine [extracellular] + lysine [cytosol]. MAR05918, encoded by SLC7A9 and SLC7A6 and SLC3A1. PMID 14770309, 14770310.
- homoserine [cytosol] + lysine [extracellular] → homoserine [extracellular] + lysine [cytosol]. MAR05921, encoded by SLC7A9 and SLC7A6 and SLC3A1. PMID 14770309, 14770310.
- lysine [extracellular] + Na+ [extracellular] → lysine [cytosol] + Na+ [cytosol]. MAR08917, encoded by SLC22A5 or SLC6A14. Closed in the default model.
- chloride [extracellular] + lysine [extracellular] + 2 Na+ [extracellular] → chloride [cytosol] + lysine [cytosol] + 2 Na+ [cytosol]. MAR09596, encoded by SLC6A9 or SLC6A14. Closed in the default model.
- histidine [extracellular] + isoleucine [cytosol] → histidine [cytosol] + isoleucine [extracellular]. MAR05970, encoded by SLC7A9 and SLC7A6 and SLC3A1. PMID 14770309, 14770310.
- isoleucine [cytosol] + H+ [inner mitochondria] → H+ [mitochondria] + isoleucine [mitochondria]. MAR05107, no gene assigned. Closed in the default model.
- isoleucine [cytosol] → isoleucine [mitochondria]. Transport of Isoleucine, Mitochondrial (EC 1.1.1.42), no gene assigned. PMID 11004451. Closed in the default model.
- histidine [extracellular] + homoserine [cytosol] → histidine [cytosol] + homoserine [extracellular]. MAR05969, encoded by SLC7A9 and SLC7A6 and SLC3A1. PMID 14770309, 14770310.
- H+ [cytosol] + histidine [extracellular] + Na+ [extracellular] → H+ [extracellular] + histidine [cytosol] + Na+ [cytosol]. MAR06384, encoded by SLC38A5 or SLC38A2 or SLC6A14. PMID 12845534. Closed in the default model.
- chloride [extracellular] + histidine [extracellular] + 2 Na+ [extracellular] → chloride [cytosol] + histidine [cytosol] + 2 Na+ [cytosol]. MAR09593, encoded by SLC6A9 or SLC6A14. Closed in the default model.
- cysteine [cytosol] → cysteine [mitochondria]. MAR05121, no gene assigned. PMID 911815, 12930836, 16288981.
- glutamine [cytosol] + H+ [inner mitochondria] → glutamine [mitochondria] + H+ [mitochondria]. MAR05101, no gene assigned. PMID 11004451, 2015813. Closed in the default model.
- glutamine [mitochondria] + H+ [inner mitochondria] → glutamine [cytosol] + H+ [mitochondria]. MAR05102, no gene assigned. Closed in the default model.
- glutamine [cytosol] → glutamine [mitochondria]. L-Glutamine Transport via Electroneutral Transporter, no gene assigned. Closed in the default model.
- ATP [cytosol] + 3 glycine [cytosol] + H2O [cytosol] → ADP [cytosol] + 3 glycine [extracellular] + H+ [cytosol] + Pi [cytosol]. MAR07737, encoded by SLC32A1. Closed in the default model.
- glycine [cytosol] ⇌ glycine [mitochondria]. MAR05124, encoded by SLC25A38. PMID 27476175.
- glycine [cytosol] ⇌ glycine [peroxisome]. MAR03848, no gene assigned.
- glycine [lysosome] + H+ [lysosome] ⇌ glycine [cytosol] + H+ [cytosol]. Transport of Glycine   via Proton Symport, Reversible, Lysosomal (EC 2.7.1.31), encoded by SLC36A1. PMID 11390972, 11959859.
- ATP [cytosol] + glycine [cytosol] + H2O [cytosol] → ADP [cytosol] + glycine [extracellular] + H+ [cytosol] + Pi [cytosol]. Secretion of Glycine  via Secretory Vesicle (ATP Driven), encoded by SLC32A1. PMID 12750892, 15383652. Closed in the default model.
- H2O + Glycyl-Glycine ⇌ 2 glycine in the cytosol. Hydrolysis of Glycylycine for Uptake, encoded by CNDP2 or CNDP1. PMID 6993048, 4652039, 4919261, 20178671, 12473676.
- H2O + Glycylsarcosine ⇌ glycine + sarcosine in the cytosol. Hydrolysis of Glycylsarcosine for Uptake, encoded by TPP1. PMID 6746633, 4778946, 7171621, 3293467.
- sarcosine [cytosol] ⇌ sarcosine [extracellular]. MAR04982, no gene assigned. PMID 11004451, 4684694, 5096515, 7388024.
- sarcosine [cytosol] → sarcosine [mitochondria]. MAR08731, no gene assigned. Closed in the default model.
- sarcosine [cytosol] → sarcosine [peroxisome]. MAR03850, no gene assigned. Closed in the default model.
- asparagine [cytosol] → asparagine [mitochondria]. MAR05096, no gene assigned. PMID 11452978. Closed in the default model.
- putrescine [extracellular] → putrescine [cytosol]. Diffusion of Putriscine into the Endothelial Cells, no gene assigned. PMID 9505881, 11564949. Closed in the default model.
- putrescine [cytosol] → putrescine [mitochondria]. MAR04959, no gene assigned. PMID 1526979. Closed in the default model.
- alanine [cytosol] → alanine [mitochondria]. MAR05113, encoded by SFXN1. PMID 30442778. Closed in the default model.
- alanine [cytosol] → alanine [peroxisome]. MAR04790, no gene assigned. Closed in the default model.
- alanine [lysosome] + H+ [lysosome] ⇌ alanine [cytosol] + H+ [cytosol]. L-Alanine Reversible Transport via Proton Symport, Lysosomal, encoded by SLC36A1. PMID 11390972, 11959859.
- alanine [cytosol] + cystine [extracellular] → alanine [extracellular] + cystine [cytosol]. Transport of L-Cystine in Exchange of L-Alanine by B0, +At Transporter, encoded by SLC7A9 and SLC3A1. PMID 10958334, 19184091, 18195088, 11546643. Closed in the default model.
- chloride [extracellular] + 2 Na+ [extracellular] + trans-4-hydroxy-L-proline [extracellular] → chloride [cytosol] + 2 Na+ [cytosol] + trans-4-hydroxy-L-proline [cytosol]. Transport of L-Oh-Proline by the Apical Imino Amino Acid Transporters in Kidney And Intestine, encoded by CLTRN and SLC6A20. PMID 19657969, 15632147, 18195088, 18400692, 19184091.
- trans-4-hydroxy-L-proline [extracellular] → trans-4-hydroxy-L-proline [mitochondria]. Transport of Trans-4-Hydroxy-L-Proline, no gene assigned. Closed in the default model.
- beta-alanine [extracellular] + chloride [extracellular] + 2 Na+ [extracellular] → beta-alanine [cytosol] + chloride [cytosol] + 2 Na+ [cytosol]. MAR09601, encoded by SLC6A6 or SLC6A9 or SLC6A14. Closed in the default model.
- ATP [cytosol] + 3 beta-alanine [cytosol] + H2O [cytosol] → ADP [cytosol] + 3 beta-alanine [extracellular] + H+ [cytosol] + Pi [cytosol]. MAR07736, encoded by SLC32A1.
- beta-alanine [extracellular] → beta-alanine [cytosol]. MAR04952, no gene assigned. PMID 10721894, 11787643, 12269802, 12504794, 16955229, 17401668, 18599538, 3132542, 487087, 551321, 6418146, 7731061, 8010975, 8382624, 8654117, 8899554, 911815, 917262. Closed in the default model.